Oxidative Phosphorylation in Cellulophaga lytica DSM 7489
Subsystem of KBase model GCF_000190595.1, a genome-scale metabolic model of Cellulophaga lytica DSM 7489. It holds 7 reactions and 9 genes.
The model file names no subsystems; reactions are grouped by the subsystem or pathway that their identifiers have in BiGG, VMH, KEGG or MetaCyc, so a group may be only a fragment of its pathway.

1. hydrogenase (ubiquinone-8: 2 protons), EC 1.18.99.1
   2 H+ [cytosol] + H2 [cytosol] + Ubiquinone-8 [cytosol] -> 2 H+ [extracellular space] + Ubiquinol-8 [cytosol]
   Genes: CELLY_RS16000

2. succinate dehyrdogenase
   FADH2 + Ubiquinone-8 -> FAD + H+ + Ubiquinol-8  (cytosol)
   Genes: CELLY_RS07075 and CELLY_RS07080

3. quinone reductase, EC 1.6.5.2, 1.6.5.3
   NADH + H+ + 2-Demethylmenaquinone 8 -> NAD + 2-Demethylmenaquinol 8  (cytosol)
   Genes: CELLY_RS14265

4. Nitrate reductase (Ubiquinol-8), EC 1.7.99.4
   2 H+ [cytosol] + Nitrate [cytosol] + Ubiquinol-8 [cytosol] -> H2O [cytosol] + 2 H+ [extracellular space] + Nitrite [cytosol] + Ubiquinone-8 [cytosol]
   Genes: CELLY_RS03685

5. Nitrate reductase (Menaquinol-8)
   2 H+ [cytosol] + Nitrate [cytosol] + Menaquinol 8 [cytosol] <-> H2O [cytosol] + 2 H+ [extracellular space] + Nitrite [cytosol] + Menaquinone 8 [cytosol]
   Genes: (nirD and nirB) or CELLY_RS03685

6. NADH dehydrogenase (menaquinone-8 & 0 protons), EC 1.6.5.3
   NADH + H+ + Menaquinone 8 -> NAD + Menaquinol 8  (cytosol)
   Genes: CELLY_RS14265

7. cytochrome oxidase bd (menaquinol-8: 2 protons)
   0.5 O2 [cytosol] + 2 H+ [cytosol] + Menaquinol 8 [cytosol] -> H2O [cytosol] + 2 H+ [extracellular space] + Menaquinone 8 [cytosol]
   Genes: CELLY_RS16000 or cydB or CELLY_RS07070

Genes: CELLY_RS16000, CELLY_RS07075, CELLY_RS07080, CELLY_RS14265, nirD, nirB, CELLY_RS03685, cydB, CELLY_RS07070